Bacterial secretion system - Rhizobium sp. N1341
KEGG pathway rhn03070
Organism: Rhizobium sp. N1341 (Prokaryotes > Bacteria > Alphaproteobacteria > Rhizobium)
Derived from the reference map by orthology, which does not show that the pathway is active here.
Class: Environmental Information Processing > Membrane transport

Gram-negative bacteria secrete a wide range of proteins whose functions include biogenesis of organelles, such as pilli and flagella, nutrient acquisition, virulence, and efflux of drugs and other toxins. Six distinct secretion systems have been shown to mediate protein export through the inner and outer membranes of Gram-negative bacteria. These pathways are highly conserved throughout the Gram-negative bacterial species. In Gram-positive bacteria, secreted proteins are commonly translocated across the single membrane by the Sec pathway or the two-arginine (Tat) pathway.

Genes:
* AMJ98_CH01418: HlyD family secretion protein [K11003]
* AMJ98_CH01417: ABC transporter ATP-binding protein [K11004]
* AMJ98_PC00091: type III secretion system HrcJ/YscJ/FliF family lipoprotein [K03222]
* AMJ98_PC00096: type III secretion system FliP/YscR family protein [K03226]
* AMJ98_PC00098: type III secretion system inner membrane protein [K03228]
* AMJ98_PC00099: type III secretion system substrate-exporter protein [K03229]
* AMJ98_PC00101: type III secretion system FHIPEP family protein [K03230]
* AMJ98_PC00094: type III secretion system HrcN/FliI/YscN family ATP synthase protein [K03224; EC 7.4.2.8]
* AMJ98_PC00095: type III secretion system FliN/YscQ/HrcQ family protein [K03225]
* AMJ98_PC00093: type III secretion system HrpE/YscL family / Nodulation NolV protein [K03223]
* secDF-1 (AMJ98_CH00666): preprotein translocase subunit SecDF 1 [K12257]
* secDF-2 (AMJ98_CH01880): preprotein translocase subunit SecDF 2 [K12257]
* secE (AMJ98_CH01694): preprotein translocase subunit SecE [K03073]
* AMJ98_CH02237: preprotein translocase SecG subunit protein [K03075]
* secY (AMJ98_CH01732): preprotein translocase subunit SecY [K03076]
* yajC (AMJ98_CH01879): preprotein translocase YajC [K03210]
* oxaA (AMJ98_CH00451): membrane protein insertase OxaA/YidC [K03217]
* secA (AMJ98_CH03992): preprotein translocase subunit SecA [K03070; EC 7.4.2.8]
* AMJ98_CH04179: signal recognition particle-docking FtsY protein [K03110]
* secB (AMJ98_CH00006): preprotein translocase subunit SecB [K03071]
* ffh (AMJ98_CH04183): signal recognition particle protein [K03106; EC 3.6.5.4]
* tatA (AMJ98_CH01868): Sec-independent protein translocase protein TatA [K03116]
* tatB (AMJ98_CH01869): Sec-independent protein translocase protein TatB [K03117]
* tatC (AMJ98_CH01870): Sec-independent protein translocase protein TatC [K03118]
* virB1-1 (AMJ98_PC00175): type IV secretion system protein VirB1 1 [K03194]
* virB1-2 (AMJ98_PE00673): type IV secretion system protein VirB1 2 [K03194]
* virB2-1 (AMJ98_PC00176): type IV secretion system protein VirB2 1 [K03197]
* virB2-2 (AMJ98_PE00672): type IV secretion system protein VirB2 2 [K03197]
* virB3-1 (AMJ98_PC00177): type IV secretion system protein VirB3 1 [K03198]
* virB3-2 (AMJ98_PE00671): type IV secretion system protein VirB3 2 [K03198]
* virB5-1 (AMJ98_PC00179): type IV secretion system protein VirB5 1 [K03200]
* virB5-2 (AMJ98_PE00669): type IV secretion system protein VirB5 2 [K03200]
* virB7 (AMJ98_PC00182): type IV secretion system lipoprotein VirB7 [K03202]
* virB9-1 (AMJ98_PC00184): type IV secretion system protein VirB9 1 [K03204]
* virB9-2 (AMJ98_PE00665): type IV secretion system protein VirB9 2 [K03204]
* virB6-1 (AMJ98_PC00181): type IV secretion system protein VirB6 1 [K03201]
* virB6-2 (AMJ98_PE00667): type IV secretion system protein VirB6 2 [K03201]
* virB8-1 (AMJ98_PC00183): type IV secretion system protein VirB8 1 [K03203]
* virB8-2 (AMJ98_PE00666): type IV secretion system protein VirB8 2 [K03203]
* virB10-1 (AMJ98_PC00185): type IV secretion system protein VirB10 1 [K03195]
* virB10-2 (AMJ98_PE00664): type IV secretion system protein VirB10 2 [K03195]
* virB4-1 (AMJ98_PC00178): type IV secretion system protein VirB4 1 [K03199; EC 7.4.2.8]
* virB4-2 (AMJ98_PE00670): type IV secretion system protein VirB4 2 [K03199; EC 7.4.2.8]
* virB11-1 (AMJ98_PC00186): type IV secretion system protein VirB11 1 [K03196; EC 7.4.2.8]
* virB11-2 (AMJ98_PE00663): type IV secretion system protein VirB11 2 [K03196; EC 7.4.2.8]
* traG-1 (AMJ98_PC00198): conjugal transfer coupling protein TraG 1 [K03205; EC 7.4.2.8]
* traG-2 (AMJ98_PE00648): conjugal transfer coupling protein TraG 2 [K03205; EC 7.4.2.8]
* AMJ98_PC00223: type VI secretion system Rhs element Vgr family protein [K11904]
* AMJ98_PC00227: virulence factor secretion protein [K11903]
* AMJ98_PC00236: type VI secretion system IcmF family protein [K11891]
* AMJ98_PC00235: type VI secretion system DotU/OmpA/MotB outer membrane protein [K11892]
